NP_bin_6_pep (JianfengLiu1/Biohydrogen_GEMs_iMeta): Butanoate metabolism
Organism: an organism or community that the file does not name
4 reactions and 1 gene.
The model file names no subsystems; reactions are grouped by the subsystem or pathway that their identifiers have in BiGG, VMH, KEGG or MetaCyc, so a group may be only a fragment of its pathway.

1. ACTD_1
   Diacetyl + Nicotinamide adenine dinucleotide - reduced + H+ → R Acetoin + Nicotinamide adenine dinucleotide  (cytosol)
   Genes: NP_bin_6_GM000664

2. ARSR
   R Acetoin ⇌ S-acetoin  (cytosol)

3. HCO3 equilibration reaction, EC 4.2.1.1
   CO2 + H2O ⇌ H+ + Bicarbonate  (cytosol)
   Genes: none (spontaneous)
   Rhea 10748, 10749; KEGG R00132, R10092; MetaNetX MNXR100482

4. SAOR
   Diacetyl + Nicotinamide adenine dinucleotide - reduced + H+ → S-acetoin + Nicotinamide adenine dinucleotide  (cytosol)
   Genes: NP_bin_6_GM000664